One subsystem of P1_H3 (Mvgnu/glyclact), a genome-scale metabolic model of an organism or community that the file does not name: 34 reactions and 52 genes.
The model file names no subsystems; reactions are grouped by the subsystem or pathway that their identifiers have in BiGG, VMH, KEGG or MetaCyc, so a group may be only a fragment of its pathway.

- N2-Acetyl-L-ornithine + H2O -> Acetate + Ornithine in the cytosol. Acetylornithine deacetylase (EC 3.5.1.14, 3.5.1.16), encoded by PNJCJDOM_02390 or PNJCJDOM_03012 or PNJCJDOM_03684.
- Ornithine <-> Ammonium + L-Proline in the cytosol. Ornithine cyclodeaminase (EC 4.3.1.12), encoded by PNJCJDOM_01301.
- NAD+ + L-Proline -> 1-Pyrroline-5-carboxylate + 2 H+ + NADH in the cytosol. Proline oxidase  L proline  NAD (EC 1.5.1.2, 1.5.99.8), encoded by PNJCJDOM_03112.
- 1-Pyrroline-5-carboxylate + 2 H2O + NAD+ -> L-Glutamate + H+ + NADH in the cytosol. 1-pyrroline-5-carboxylate dehydrogenase (EC 1.2.1.88, 1.5.1.12), encoded by PNJCJDOM_02345.
- Acetyl-CoA + L-Glutamate -> N-Acetyl-L-glutamate + CoA + H+ in the cytosol. N-acetylglutamate synthase (EC 2.3.1.1), encoded by PNJCJDOM_00390 or PNJCJDOM_01934 or PNJCJDOM_03673 or PNJCJDOM_05486.
- N-Acetyl-L-glutamate + ATP -> N-Acetyl-L-glutamyl 5-phosphate + ADP in the cytosol. Acetylglutamate kinase (EC 2.7.2.8), encoded by PNJCJDOM_03672.
- N-Acetyl-L-glutamate 5-semialdehyde + NADP+ + Phosphate <-> N-Acetyl-L-glutamyl 5-phosphate + H+ + NADPH in the cytosol. N-acetyl-g-glutamyl-phosphate reductase (EC 1.2.1.38), encoded by PNJCJDOM_03674.
- N2-Acetyl-L-ornithine + 2-Oxoglutarate <-> N-Acetyl-L-glutamate 5-semialdehyde + L-Glutamate in the cytosol. Acetylornithine transaminase (EC 2.6.1.11), encoded by PNJCJDOM_03671 or PNJCJDOM_03948.
- ATP + L-Glutamate -> ADP + L-Glutamate 5-phosphate in the cytosol. Glutamate 5-kinase (EC 2.7.2.11), encoded by PNJCJDOM_03920.
- L-Glutamate 5-phosphate + H+ + NADPH -> L-Glutamate 5-semialdehyde + NADP+ + Phosphate in the cytosol. Glutamate-5-semialdehyde dehydrogenase (EC 1.2.1.41), encoded by PNJCJDOM_03919.
- 2-Oxoglutarate + Ornithine <-> L-Glutamate 5-semialdehyde + L-Glutamate in the cytosol. Ornithine transaminase (EC 2.6.1.13), encoded by PNJCJDOM_03948.
- 1-Pyrroline-5-carboxylate + 2 H+ + NADPH -> NADP+ + L-Proline in the cytosol. Pyrroline-5-carboxylate reductase (EC 1.5.1.2), encoded by PNJCJDOM_00169 or PNJCJDOM_02285 or PNJCJDOM_03678 or PNJCJDOM_03922 or PNJCJDOM_04113.
- L-Proline <-> D-Proline + H+ in the cytosol. PROR, encoded by PNJCJDOM_00635 or PNJCJDOM_04443.
- 1-Pyrroline-5-carboxylate + 2 H+ + NADH -> NAD+ + L-Proline in the cytosol. Pyrroline-5-carboxylate reductase(nadh) (EC 1.5.1.2, 1.5.99.8), encoded by PNJCJDOM_00169.
- S-Adenosyl-L-methionine + H+ -> S-Adenosylmethioninamine + CO2 in the cytosol. Adenosylmethionine decarboxylase (EC 4.1.1.50), encoded by PNJCJDOM_02672.
- S-Adenosylmethioninamine + Putrescine -> 5-Methylthioadenosine + H+ + Spermidine in the cytosol. Spermidine synthase (EC 2.5.1.16), encoded by PNJCJDOM_03277 or PNJCJDOM_04662.
- 5-Methylthioadenosine + H2O -> 5-Methylthio-D-ribose + Adenine in the cytosol. Methylthioadenosine nucleosidase (EC 3.2.2.16, 3.2.2.9), encoded by PNJCJDOM_00665 or PNJCJDOM_01474 or PNJCJDOM_02240.
- 5-Methylthio-D-ribose + ATP -> 5-Methylthio-5-deoxy-D-ribose 1-phosphate + ADP + H+ in the cytosol. 5-methylthioribose kinase (EC 2.7.1.100), encoded by PNJCJDOM_05269.
- 5-Methylthio-5-deoxy-D-ribose 1-phosphate <-> 5-Methylthio-5-deoxy-D-ribulose 1-phosphate in the cytosol. 5-methylthioribose-1-phosphate isomerase (EC 5.3.1.23), encoded by PNJCJDOM_02411 or PNJCJDOM_05268.
- 5-Methylthio-5-deoxy-D-ribulose 1-phosphate -> 2,3-diketo-5-methylthio-1-phosphopentane + H2O in the cytosol. 5-Methylthio-5-deoxy-D-ribulose 1-phosphate dehydratase (EC 4.2.1.109), encoded by PNJCJDOM_04410.
- H2O + L-Prolinylglycine -> Glycine + L-Proline in the cytosol. Aminopeptidase (pro-gly), encoded by PNJCJDOM_03029.
- L-Aspartate + ATP + L-Citrulline -> AMP + N(omega)-(L-Arginino)succinate + H+ + Diphosphate in the cytosol. Argininosuccinate synthase (EC 6.3.4.5), encoded by PNJCJDOM_04815.
- N(omega)-(L-Arginino)succinate <-> L-Arginine + Fumarate in the cytosol. Argininosuccinate lyase (EC 4.3.2.1), encoded by PNJCJDOM_00441 or PNJCJDOM_04814.
- L-Arginine + H+ -> Agmatine + CO2 in the cytosol. Arginine decarboxylase (EC 4.1.1.19), encoded by PNJCJDOM_03546.
- Agmatine + H2O -> Putrescine + Urea in the cytosol. Agmatinase (EC 3.5.3.11), encoded by PNJCJDOM_03276.
- Acetyl-CoA + Putrescine -> N Acetylputrescine + CoA + H+ in the cytosol. Putrescine acetyltransferase (EC 2.3.1.57), encoded by PNJCJDOM_00497 or PNJCJDOM_03721.
- N Acetylputrescine + H2O + O2 -> Hydrogen peroxide + N4 Acetylaminobutanal + Ammonium in the cytosol. N acetylputrescine oxygen oxireductase  deaminating (EC 1.4.3.4), encoded by PNJCJDOM_05603.
- H2O + N4 Acetylaminobutanal + NAD+ -> 4 Acetamidobutanoate + 2 H+ + NADH in the cytosol. N4 AcetylaminobutanalNAD oxidoreductase (EC 1.2.1.3), encoded by PNJCJDOM_01081.
- 2-Oxoglutarate + Putrescine -> 4-Aminobutanal + L-Glutamate in the cytosol. Putrescine Transaminase (EC 2.6.1.29, 2.6.1.82), encoded by PNJCJDOM_03371.
- 4-Aminobutanal + H2O + NAD+ -> 4-Aminobutanoate + 2 H+ + NADH in the cytosol. Aminobutyraldehyde dehydrogenase (EC 1.2.1.-, 1.2.1.19, 1.2.1.3), encoded by PNJCJDOM_00632 or PNJCJDOM_02561.
- 4-Aminobutanoate + 2-Oxoglutarate -> L-Glutamate + Succinic semialdehyde in the cytosol. 4-aminobutyrate transaminase (EC 2.6.1.19), encoded by PNJCJDOM_01076 or PNJCJDOM_02363.
- H2O + NAD+ + Succinic semialdehyde -> 2 H+ + NADH + Succinate in the cytosol. Succinate-semialdehyde dehydrogenase (NAD) (EC 1.2.1.16, 1.2.1.24), encoded by PNJCJDOM_02365.
- H2O + NADP+ + Succinic semialdehyde -> 2 H+ + NADPH + Succinate in the cytosol. Succinate-semialdehyde dehydrogenase (NADP) (EC 1.2.1.16, 1.2.1.79), encoded by PNJCJDOM_02365 or PNJCJDOM_04867.
- 2 ATP + L-Glutamine + H2O + Bicarbonate -> 2 ADP + Carbamoyl phosphate + L-Glutamate + 2 H+ + Phosphate in the cytosol. Carbamoyl-phosphate synthase (glutamine-hydrolysing) (EC 6.3.5.5), encoded by PNJCJDOM_03806 and PNJCJDOM_03807.

Subsystem: Arginine and proline metabolism